EMBL GEMs Anaerococcus prevotii ACS 065 V Col13: Transport, Inner Membrane
Organism: Anaerococcus prevotii ACS 065 V Col13
72 reactions and 21 genes.
The model file names no subsystems; reactions are grouped by the subsystem or pathway that their identifiers have in BiGG, VMH, KEGG or MetaCyc, so a group may be only a fragment of its pathway.

- 1,2-Diacyl-sn-glycerol (didodecanoyl, n-C12:0) [periplasm] => 1,2-Diacyl-sn-glycerol (didodecanoyl, n-C12:0) [cytosol]. 1,2 diacylglycerol transport via flipping (periplasm to cytoplasm, n-C12:0), no gene assigned.
- 1,2-Diacyl-sn-glycerol (ditetradecanoyl, n-C14:0) [periplasm] => 1,2-Diacyl-sn-glycerol (ditetradecanoyl, n-C14:0) [cytosol]. 1,2 diacylglycerol transport via flipping (periplasm to cytoplasm, n-C14:0), no gene assigned.
- 1,2-Diacyl-sn-glycerol (dihexadecanoyl, n-C16:0) [periplasm] => 1,2-Diacyl-sn-glycerol (dihexadecanoyl, n-C16:0) [cytosol]. 1,2 diacylglycerol transport via flipping (periplasm to cytoplasm, n-C16:0), no gene assigned.
- 1,2-Diacyl-sn-glycerol (dihexadec-9-enoyl, n-C16:1) [periplasm] => 1,2-Diacyl-sn-glycerol (dihexadec-9-enoyl, n-C16:1) [cytosol]. 1,2 diacylglycerol transport via flipping (periplasm to cytoplasm, n-C16:1), no gene assigned.
- 1,2-Diacyl-sn-glycerol (dioctadecanoyl, n-C18:0) [periplasm] => 1,2-Diacyl-sn-glycerol (dioctadecanoyl, n-C18:0) [cytosol]. 1,2 diacylglycerol transport via flipping (periplasm to cytoplasm, n-C18:0), no gene assigned.
- 1,2-Diacyl-sn-glycerol (dioctadec-11-enoyl, n-C18:1) [periplasm] => 1,2-Diacyl-sn-glycerol (dioctadec-11-enoyl, n-C18:1) [cytosol]. 1,2 diacylglycerol transport via flipping (periplasm to cytoplasm, n-C18:1), no gene assigned.
- ATP [cytosol] + H2O [cytosol] + 1,4-alpha-D-glucan [periplasm] => 1,4-alpha-D-glucan [cytosol] + ADP [cytosol] + H+ [cytosol] + Phosphate [cytosol]. 1,4-alpha-D-glucan transport via ABC system (periplasm), no gene assigned.
- 2-octadec-11-enoyl-sn-glycerol 3-phosphate [periplasm] => 2-octadec-11-enoyl-sn-glycerol 3-phosphate [cytosol]. 2-Acyl-sn-glycero-3-phosphatidate (n-C18:1) transporter via facilitated diffusion (periplasm), no gene assigned.
- 2-Acyl-sn-glycero-3-phosphoethanolamine (n-C12:0) [periplasm] => 2-Acyl-sn-glycero-3-phosphoethanolamine (n-C12:0) [cytosol]. 2-Acyl-sn-glycero-3-phosphoethanolamine (n-C12:0) transporter via facilitated diffusion (periplasm), no gene assigned.
- 2-Acyl-sn-glycero-3-phosphoethanolamine (n-C14:0) [periplasm] => 2-Acyl-sn-glycero-3-phosphoethanolamine (n-C14:0) [cytosol]. 2-Acyl-sn-glycero-3-phosphoethanolamine (n-C14:0) transporter via facilitated diffusion (periplasm), no gene assigned.
- 2-Acyl-sn-glycero-3-phosphoethanolamine (n-C14:1) [periplasm] => 2-Acyl-sn-glycero-3-phosphoethanolamine (n-C14:1) [cytosol]. 2-Acyl-sn-glycero-3-phosphoethanolamine (n-C14:1) transporter via facilitated diffusion (periplasm), no gene assigned.
- 2-Acyl-sn-glycero-3-phosphoethanolamine (n-C16:0) [periplasm] => 2-Acyl-sn-glycero-3-phosphoethanolamine (n-C16:0) [cytosol]. 2-Acyl-sn-glycero-3-phosphoethanolamine (n-C16:0) transporter via facilitated diffusion (periplasm), no gene assigned.
- 2-Acyl-sn-glycero-3-phosphoethanolamine (n-C16:1) [periplasm] => 2-Acyl-sn-glycero-3-phosphoethanolamine (n-C16:1) [cytosol]. 2-Acyl-sn-glycero-3-phosphoethanolamine (n-C16:1) transporter via facilitated diffusion (periplasm), no gene assigned.
- 2-Acyl-sn-glycero-3-phosphoethanolamine (n-C18:0) [periplasm] => 2-Acyl-sn-glycero-3-phosphoethanolamine (n-C18:0) [cytosol]. 2-Acyl-sn-glycero-3-phosphoethanolamine (n-C18:0) transporter via facilitated diffusion (periplasm), no gene assigned.
- 2-Acyl-sn-glycero-3-phosphoethanolamine (n-C18:1) [periplasm] => 2-Acyl-sn-glycero-3-phosphoethanolamine (n-C18:1) [cytosol]. 2-Acyl-sn-glycero-3-phosphoethanolamine (n-C18:1) transporter via facilitated diffusion (periplasm), no gene assigned.
- 2-Acyl-sn-glycero-3-phosphoglycerol (n-C16:1) [periplasm] => 2-Acyl-sn-glycero-3-phosphoglycerol (n-C16:1) [cytosol]. 2-Acyl-sn-glycero-3-phosphoglycerol (n-C16:1) transporter via facilitated diffusion (periplasm), no gene assigned.
- H+ [periplasm] + 3-Oxoadipate [periplasm] <=> H+ [cytosol] + 3-Oxoadipate [cytosol]. 3OXOADPt LPAREN pp RPAREN, no gene assigned.
- Phosphoenolpyruvate [cytosol] + N-Acetyl-D-glucosamine [periplasm] => N-Acetyl-D-glucosamine 6-phosphate [cytosol] + Pyruvate [cytosol]. N-Acetyl-D-glucosamine transport via PEP:Pyr PTS  (periplasm), encoded by WP_004834366.1 and WP_004835511.1.
- Adenine [periplasm] + H+ [periplasm] <=> Adenine [cytosol] + H+ [cytosol]. Adenine transport via proton symport (reversible) (periplasm), encoded by WP_004833944.1 or WP_004834011.1.
- L-Alanine [periplasm] + Sodium [periplasm] => L-Alanine [cytosol] + Sodium [cytosol]. L-alanine transport in via sodium symport (periplasm), encoded by WP_037371859.1.
- L-Aspartate [periplasm] + H+ [periplasm] => L-Aspartate [cytosol] + H+ [cytosol]. L-aspartate transport in via proton symport (periplasm), encoded by WP_004833809.1 or WP_004833927.1.
- Phosphoenolpyruvate [cytosol] + Cellobiose [extracellular space] => Pyruvate [cytosol] + 6pgg c [cytosol]. Cellobiose transport via PEPPyr PTS, encoded by WP_004834223.1 and WP_004834366.1 and WP_004834681.1.
- L-Carnitine [periplasm] + H+ [periplasm] <=> L-Carnitine [cytosol] + H+ [cytosol]. L-carnitine outward transport (H+ antiport), no gene assigned.
- Formaldehyde [periplasm] <=> Formaldehyde [cytosol]. Formaldehyde transport via diffusion (periplasm), spontaneous (no gene).
- GTP [cytosol] + H2O [cytosol] + Fe2+ [periplasm] => Fe2+ [cytosol] + GDP [cytosol] + H+ [cytosol] + Phosphate [cytosol]. Iron (II) transport via ABC system (GTP) (periplasm), encoded by WP_004834208.1.
- GTP [cytosol] + H2O [cytosol] + Fe3+ [periplasm] => Fe3+ [cytosol] + GDP [cytosol] + H+ [cytosol] + Phosphate [cytosol]. Iron (III) transport via ABC system (GTP) (periplasm), encoded by WP_004834208.1.
- ATP [cytosol] + H2O [cytosol] + D-Galactose [periplasm] => ADP [cytosol] + D-Galactose [cytosol] + H+ [cytosol] + Phosphate [cytosol]. D-galactose transport via ABC system (periplasm) (EC 3.6.3.17), encoded by WP_004834634.1 and WP_004834718.1 and WP_004834732.1.
- ATP [cytosol] + H2O [cytosol] + D-Glucose [periplasm] => ADP [cytosol] + D-Glucose [cytosol] + H+ [cytosol] + Phosphate [cytosol]. D-glucose transport via ABC system (periplasm) (EC 3.6.3.17), encoded by WP_004834634.1 and WP_004834718.1 and WP_004834732.1.
- L-Glutamate [periplasm] + H+ [periplasm] <=> L-Glutamate [cytosol] + H+ [cytosol]. L-glutamate transport via proton symport, reversible (periplasm), encoded by WP_004833809.1 or WP_004833927.1.
- L-Glutamate [periplasm] + Sodium [periplasm] => L-Glutamate [cytosol] + Sodium [cytosol]. Na+/glutamate symport (periplasm), encoded by WP_004835713.1.
- Glycerol [cytosol] <=> Glycerol [periplasm]. Glycerol transport via channel (periplasm), spontaneous (no gene).
- Glycine [periplasm] + Sodium [periplasm] => Glycine [cytosol] + Sodium [cytosol]. Glycine transport in via sodium symport (periplasm), encoded by WP_037371859.1.
- Guanine [periplasm] + H+ [periplasm] => Guanine [cytosol] + H+ [cytosol]. Guanine transport in via proton symport (periplasm), encoded by WP_004833944.1 or WP_004834011.1.
- Guanine [periplasm] <=> Guanine [cytosol]. Guanine transport via diffusion (periplasm), no gene assigned.
- H2O [periplasm] <=> H2O [cytosol]. H2O transport via diffusion (periplasm), spontaneous (no gene).
- H+ [periplasm] + Hypoxanthine [periplasm] => H+ [cytosol] + Hypoxanthine [cytosol]. Hypoxanthine transport in via proton symport (periplasm), encoded by WP_004833944.1.
- L-alanine-L-glutamate [periplasm] + H+ [periplasm] => L-alanine-L-glutamate [cytosol] + H+ [cytosol]. L-alanyl-L-glutamate transport in via proton symport (periplasm), no gene assigned.
- ATP [cytosol] + H2O [cytosol] + 1,2-didodecanoyl-sn-glycerol 3-phosphate [cytosol] => ADP [cytosol] + H+ [cytosol] + Phosphate [cytosol] + 1,2-didodecanoyl-sn-glycerol 3-phosphate [periplasm]. Phosphatidate transport via ABC system (n-C12:0, periplasm), encoded by WP_004833806.1.
- ATP [cytosol] + H2O [cytosol] + 1,2-ditetradecanoyl-sn-glycerol 3-phosphate [cytosol] => ADP [cytosol] + H+ [cytosol] + Phosphate [cytosol] + 1,2-ditetradecanoyl-sn-glycerol 3-phosphate [periplasm]. Phosphatidate transport via ABC system (n-C14:0, periplasm), encoded by WP_004833806.1.
- ATP [cytosol] + H2O [cytosol] + 1,2-dihexadecanoyl-sn-glycerol 3-phosphate [cytosol] => ADP [cytosol] + H+ [cytosol] + Phosphate [cytosol] + 1,2-dihexadecanoyl-sn-glycerol 3-phosphate [periplasm]. Phosphatidate transport via ABC system (n-C16:0, periplasm), encoded by WP_004833806.1.
- ATP [cytosol] + H2O [cytosol] + 1,2-dihexadec-9-enoyl-sn-glycerol 3-phosphate [cytosol] => ADP [cytosol] + H+ [cytosol] + Phosphate [cytosol] + 1,2-dihexadec-9-enoyl-sn-glycerol 3-phosphate [periplasm]. Phosphatidate transport via ABC system (n-C16:1, periplasm), encoded by WP_004833806.1.
- ATP [cytosol] + H2O [cytosol] + 1,2-dioctadecanoyl-sn-glycerol 3-phosphate [cytosol] => ADP [cytosol] + H+ [cytosol] + Phosphate [cytosol] + 1,2-dioctadecanoyl-sn-glycerol 3-phosphate [periplasm]. Phosphatidate transport via ABC system (n-C18:0, periplasm), encoded by WP_004833806.1.
- ATP [cytosol] + H2O [cytosol] + 1,2-dioctadec-11-enoyl-sn-glycerol 3-phosphate [cytosol] => ADP [cytosol] + H+ [cytosol] + Phosphate [cytosol] + 1,2-dioctadec-11-enoyl-sn-glycerol 3-phosphate [periplasm]. Phosphatidate transport via ABC system (n-C18:1, periplasm), encoded by WP_004833806.1.
- ATP [cytosol] + H2O [cytosol] + Phosphatidylethanolamine (didodecanoyl, n-C12:0) [cytosol] => ADP [cytosol] + H+ [cytosol] + Phosphate [cytosol] + Phosphatidylethanolamine (didodecanoyl, n-C12:0) [periplasm]. Phosphatidylethanolamine transport via ABC system (n-C12:0, periplasm), encoded by WP_004833806.1.
- ATP [cytosol] + H2O [cytosol] + Phosphatidylethanolamine (ditetradecanoyl, n-C14:0) [cytosol] => ADP [cytosol] + H+ [cytosol] + Phosphate [cytosol] + Phosphatidylethanolamine (ditetradecanoyl, n-C14:0) [periplasm]. Phosphatidylethanolamine transport via ABC system (n-C14:0, periplasm), encoded by WP_004833806.1.
- ATP [cytosol] + H2O [cytosol] + Phosphatidylethanolamine (ditetradec-7-enoyl, n-C14:1) [cytosol] => ADP [cytosol] + H+ [cytosol] + Phosphate [cytosol] + Phosphatidylethanolamine (ditetradec-7-enoyl, n-C14:1) [periplasm]. Phosphatidylethanolamine transport via ABC system (n-C14:1, periplasm), encoded by WP_004833806.1.
- ATP [cytosol] + H2O [cytosol] + Phosphatidylethanolamine (dihexadecanoyl, n-C16:0) [cytosol] => ADP [cytosol] + H+ [cytosol] + Phosphate [cytosol] + Phosphatidylethanolamine (dihexadecanoyl, n-C16:0) [periplasm]. Phosphatidylethanolamine transport via ABC system (n-C16:0, periplasm), encoded by WP_004833806.1.
- ATP [cytosol] + H2O [cytosol] + Phosphatidylethanolamine (dihexadec-9enoyl, n-C16:1) [cytosol] => ADP [cytosol] + H+ [cytosol] + Phosphate [cytosol] + Phosphatidylethanolamine (dihexadec-9enoyl, n-C16:1) [periplasm]. Phosphatidylethanolamine transport via ABC system (n-C16:1, periplasm), encoded by WP_004833806.1.
- ATP [cytosol] + H2O [cytosol] + Phosphatidylethanolamine (dioctadecanoyl, n-C18:0) [cytosol] => ADP [cytosol] + H+ [cytosol] + Phosphate [cytosol] + Phosphatidylethanolamine (dioctadecanoyl, n-C18:0) [periplasm]. Phosphatidylethanolamine transport via ABC system (n-C18:0, periplasm), encoded by WP_004833806.1.
- ATP [cytosol] + H2O [cytosol] + Phosphatidylethanolamine (dioctadec-11-enoyl, n-C18:1) [cytosol] => ADP [cytosol] + H+ [cytosol] + Phosphate [cytosol] + Phosphatidylethanolamine (dioctadec-11-enoyl, n-C18:1) [periplasm]. Phosphatidylethanolamine transport via ABC system (n-C18:1, periplasm), encoded by WP_004833806.1.
- ATP [cytosol] + H2O [cytosol] + Phosphatidylglycerol (didodecanoyl, n-C12:0) [cytosol] => ADP [cytosol] + H+ [cytosol] + Phosphate [cytosol] + Phosphatidylglycerol (didodecanoyl, n-C12:0) [periplasm]. Phosphatidylglycerol transport via ABC system (n-C12:0, periplasm), encoded by WP_004833806.1.
- ATP [cytosol] + H2O [cytosol] + Phosphatidylglycerol (ditetradecanoyl, n-C14:0) [cytosol] => ADP [cytosol] + H+ [cytosol] + Phosphate [cytosol] + Phosphatidylglycerol (ditetradecanoyl, n-C14:0) [periplasm]. Phosphatidylglycerol transport via ABC system (n-C14:0, periplasm), encoded by WP_004833806.1.
- ATP [cytosol] + H2O [cytosol] + Phosphatidylglycerol (dihexadecanoyl, n-C16:0) [cytosol] => ADP [cytosol] + H+ [cytosol] + Phosphate [cytosol] + Phosphatidylglycerol (dihexadecanoyl, n-C16:0) [periplasm]. Phosphatidylglycerol transport via ABC system (n-C16:0, periplasm), encoded by WP_004833806.1.
- ATP [cytosol] + H2O [cytosol] + Phosphatidylglycerol (dihexadec-9-enoyl, n-C16:1) [cytosol] => ADP [cytosol] + H+ [cytosol] + Phosphate [cytosol] + Phosphatidylglycerol (dihexadec-9-enoyl, n-C16:1) [periplasm]. Phosphatidylglycerol transport via ABC system (n-C16:1, periplasm), encoded by WP_004833806.1.
- ATP [cytosol] + H2O [cytosol] + Phosphatidylglycerol (dioctadecanoyl, n-C18:0) [cytosol] => ADP [cytosol] + H+ [cytosol] + Phosphate [cytosol] + Phosphatidylglycerol (dioctadecanoyl, n-C18:0) [periplasm]. Phosphatidylglycerol transport via ABC system (n-C18:0, periplasm), encoded by WP_004833806.1.
- ATP [cytosol] + H2O [cytosol] + Phosphatidylglycerol (dioctadec-11-enoyl, n-C18:1) [cytosol] => ADP [cytosol] + H+ [cytosol] + Phosphate [cytosol] + Phosphatidylglycerol (dioctadec-11-enoyl, n-C18:1) [periplasm]. Phosphatidylglycerol transport via ABC system (n-C18:1, periplasm), encoded by WP_004833806.1.
- ATP [cytosol] + H2O [cytosol] + Phosphatidylglycerophosphate (didodecanoyl, n-C12:0) [cytosol] => ADP [cytosol] + H+ [cytosol] + Phosphate [cytosol] + Phosphatidylglycerophosphate (didodecanoyl, n-C12:0) [periplasm]. Phosphatidylglycerophosphate transport via ABC system (n-C12:0, periplasm), encoded by WP_004833806.1.
- ATP [cytosol] + H2O [cytosol] + Phosphatidylglycerophosphate (ditetradecanoyl, n-C14:0) [cytosol] => ADP [cytosol] + H+ [cytosol] + Phosphate [cytosol] + Phosphatidylglycerophosphate (ditetradecanoyl, n-C14:0) [periplasm]. Phosphatidylglycerophosphate transport via ABC system (n-C14:0, periplasm), encoded by WP_004833806.1.
- ATP [cytosol] + H2O [cytosol] + Phosphatidylglycerophosphate (dihexadecanoyl, n-C16:0) [cytosol] => ADP [cytosol] + H+ [cytosol] + Phosphate [cytosol] + Phosphatidylglycerophosphate (dihexadecanoyl, n-C16:0) [periplasm]. Phosphatidylglycerophosphate transport via ABC system (n-C16:0, periplasm), encoded by WP_004833806.1.
- ATP [cytosol] + H2O [cytosol] + Phosphatidylglycerophosphate (dihexadec-9-enoyl, n-C16:1) [cytosol] => ADP [cytosol] + H+ [cytosol] + Phosphate [cytosol] + Phosphatidylglycerophosphate (dihexadec-9-enoyl, n-C16:1) [periplasm]. Phosphatidylglycerophosphate transport via ABC system (n-C16:1, periplasm), encoded by WP_004833806.1.
- ATP [cytosol] + H2O [cytosol] + Phosphatidylglycerophosphate (dioctadecanoyl, n-C18:0) [cytosol] => ADP [cytosol] + H+ [cytosol] + Phosphate [cytosol] + Phosphatidylglycerophosphate (dioctadecanoyl, n-C18:0) [periplasm]. Phosphatidylglycerophosphate transport via ABC system (n-C18:0, periplasm), encoded by WP_004833806.1.
- ATP [cytosol] + H2O [cytosol] + Phosphatidylglycerophosphate (dioctadec-11-enoyl, n-C18:1) [cytosol] => ADP [cytosol] + H+ [cytosol] + Phosphate [cytosol] + Phosphatidylglycerophosphate (dioctadec-11-enoyl, n-C18:1) [periplasm]. Phosphatidylglycerophosphate transport via ABC system (n-C18:1, periplasm), encoded by WP_004833806.1.
- H2O [cytosol] + Diphosphate [cytosol] => 2 Phosphate [cytosol] + H+ [periplasm]. Inorganic diphosphatase (one proton translocation) (periplasm) (EC 3.6.1.1), encoded by WP_004833782.1.
- ATP [cytosol] + H2O [cytosol] + D-Ribose [periplasm] => ADP [cytosol] + H+ [cytosol] + Phosphate [cytosol] + D-Ribose [cytosol]. D-ribose transport via ABC system (periplasm) (EC 3.6.3.17), encoded by WP_081473475.1.
- H+ [periplasm] + L-Serine [periplasm] <=> H+ [cytosol] + L-Serine [cytosol]. L-serine reversible transport via proton symport (periplasm), no gene assigned.
- Sodium [periplasm] + L-Serine [periplasm] => Sodium [cytosol] + L-Serine [cytosol]. L-serine via sodium symport (periplasm), encoded by WP_004835519.1.
- Phosphoenolpyruvate [cytosol] + Sucrose [periplasm] => Pyruvate [cytosol] + Sucrose 6-phosphate [cytosol]. Sucrose transport via PEP:Pyr  (periplasm), encoded by WP_004835432.1.
- Sodium [periplasm] + L-Threonine [periplasm] => Sodium [cytosol] + L-Threonine [cytosol]. L-threonine  via sodium symport (periplasm), encoded by WP_004835519.1.
- H+ [periplasm] + Uracil [periplasm] => H+ [cytosol] + Uracil [cytosol]. Uracil transport in via proton symport (periplasm), encoded by WP_004834749.1.
- H+ [periplasm] + Xanthine [periplasm] => H+ [cytosol] + Xanthine [cytosol]. Xanthine transport in via proton symport (periplasm), encoded by WP_004834011.1.
- H+ [periplasm] + D Arabinose [periplasm] => H+ [cytosol] + D Arabinose [cytosol]. D-arabinose transport via proton symport (periplasm), no gene assigned.
- H+ [periplasm] + D Arabinose [cytosol] => H+ [cytosol] + D Arabinose [periplasm]. D-arabinose transport via proton antiport (periplasm), encoded by WP_004835500.1.

Genes: WP_004834366.1, WP_004835511.1, WP_004833944.1, WP_004834011.1, WP_037371859.1, WP_004833809.1, WP_004833927.1, WP_004834223.1, WP_004834681.1, WP_004835500.1, WP_004834208.1, WP_004834634.1, WP_004834718.1, WP_004834732.1, WP_004835713.1, WP_004833806.1, WP_004833782.1, WP_081473475.1, WP_004835519.1, WP_004835432.1, WP_004834749.1